One subsystem of AGORA2 Escherichia coli KTE157, a genome-scale metabolic model of Escherichia coli KTE157, version 2.01: 3 reactions and 9 genes.

1. Superoxide Dismutase, EC 1.15.1.1
   2 proton + 2 superoxide → Hydrogen peroxide + O2  (cytosol)
   Genes: WKC_RS04465 or (WP_000007283.1 or WKC_RS16090) or WKC_RS16135 or WP_001298528.1
   KEGG R00275; MetaNetX MNXR104498

2. hydrogen peroxide reductase (thioredoxin), EC 1.11.1.7
   Hydrogen peroxide + Reduced thioredoxin → 2 Water + Oxidized thioredoxin  (cytosol)
   Genes: WKC_RS05215 or WP_001267176.1
   MetaNetX MNXR84323

3. Hydrogen-Peroxide:Hydrogen-Peroxide Oxidoreductase Ec:1.11.1.6
   2 Hydrogen peroxide → 2 Water + O2  (cytosol)
   Genes: (WKC_RS04070 or WKC_RS15720) or (WKC_RS04070 or WKC_RS15720)
   MetaNetX MNXR1045

Genes: WKC_RS04465, WP_000007283.1, WKC_RS16090, WKC_RS16135, WP_001298528.1, WKC_RS05215, WP_001267176.1, WKC_RS04070, WKC_RS15720

Subsystem: ROS detoxification